A KEGG organism pathway
Organism: Erysipelothrix piscisicarius (Prokaryotes > Bacteria > other Bacillota > Erysipelothrix)
The steps and any description are KEGG's general ones. This genome's genes are matched to them by orthology.

## Reactions
2-Oxoglutarate => Succinyl-CoA. 2-Oxoglutarate + CoA + NAD+ <=> Succinyl-CoA + CO2 + NADH + H+ (R08549, EC 1.2.1.105). Catalysed by dihydrolipoyl dehydrogenase: lpdA (EEI45_07720).
2-Oxoadipate => Glutaryl-CoA. 2-Oxoadipate + CoA + NAD+ <=> Glutaryl-CoA + CO2 + NADH + H+ (R01933, EC 1.2.1.-). Catalysed by dihydrolipoyl dehydrogenase: lpdA.
Pyruvate => Acetyl-CoA. Pyruvate + CoA + NAD+ <=> Acetyl-CoA + CO2 + NADH + H+ (R00209, EC 1.2.1.104). Catalysed by pyruvate dehydrogenase E1 component subunit alpha: pdhA (EEI45_07735); pyruvate dehydrogenase E1 component subunit beta: EEI45_02750, EEI45_07730; dihydrolipoyl dehydrogenase: lpdA; pyruvate dehydrogenase E2 component (dihydrolipoyllysine-residue acetyltransferase): EEI45_07725.
3-Methyl-2-oxobutanoic acid => 2-Methylpropanoyl-CoA. 3-Methyl-2-oxobutanoic acid + CoA + NAD+ <=> 2-Methylpropanoyl-CoA + CO2 + NADH + H+ (R01210, EC 1.2.1.25). Catalysed by dihydrolipoyl dehydrogenase: lpdA.
(S)-3-Methyl-2-oxopentanoic acid => (S)-2-Methylbutanoyl-CoA. (S)-3-Methyl-2-oxopentanoic acid + CoA + NAD+ <=> (S)-2-Methylbutanoyl-CoA + CO2 + NADH + H+ (R03171, EC 1.2.1.25). Catalysed by dihydrolipoyl dehydrogenase: lpdA.
4-Methyl-2-oxopentanoate => 3-Methylbutanoyl-CoA. 4-Methyl-2-oxopentanoate + CoA + NAD+ <=> 3-Methylbutanoyl-CoA + CO2 + NADH + H+ (R01651, EC 1.2.1.25). Catalysed by dihydrolipoyl dehydrogenase: lpdA.

Name of this pathway: 2-Oxocarboxylic acid metabolism - Erysipelothrix piscisicarius
KEGG pathway eri01210
Class: Pathway map

2-Oxocarboxylic acids, also called 2-oxo acids and alpha-keto acids, are the most elementary set of metabolites that includes pyruvate (2-oxopropanoate), 2-oxobutanoate, oxaloacetate (2-oxosuccinate) and 2-oxoglutarate. This diagram illustrates the architecture of chain extension and modification reaction modules for 2-oxocarboxylic acids. The chain extension module RM001 is a tricarboxylic pathway where acetyl-CoA derived carbon is used to extend the chain length by one. The chain modification modules RM002 (including RM032) and RM033, together with a reductive amination step (RC00006 or RC00036), generate basic and branched-chain amino acids, respectively. The modification module RM030 is used in the biosynthesis of glucosinolates, a class of plant secondary metabolites, for conversion to oxime followed by addition of thio-glucose moiety. Furthermore, the chain extension from 2-oxoadipate to 2-oxosuberate is followed by coenzyme B biosynthesis in methonogenic archaea.

## Modules complete in this genome
Pyruvate oxidation, pyruvate => acetyl-CoA (M00307)
